One subsystem of AGORA2 Lysinibacillus sphaericus OT4b 31, a genome-scale metabolic model of Lysinibacillus sphaericus OT4b 31, version 2.01: 20 reactions and 41 genes.
Reactions are grouped by the subsystem they have in other AGORA2 strains.

- Ethanol + NAD+ ⇌ Acetaldehyde + H+ + NADH in the cytoplasm. alcohol dehydrogenase (ethanol) (EC 1.1.1.1, 1.1.1.71), encoded by H131_RS16160 or WP_010858211.1 or WP_036130655.1 or WP_010861152.1 or H131_RS03550 or H131_RS06105 or WP_036130655.1 or H131_RS03550 or WP_010861152.1 or H131_RS06105 or WP_010858211.1 or H131_RS16160.
- Acetaldehyde + H2O + NAD+ → Acetate + 2 H+ + NADH in the cytoplasm. Aldehyde Dehydrogenase (Acetaldehyde, NAD) (EC 1.2.1.3, 1.2.1.5), encoded by WP_010858182.1 or WP_010857780.1 or H131_RS18490 or WP_010860648.1 or H131_RS04580 or H131_RS05960 or H131_RS18475 or H131_RS10450 or H131_RS03555.
- Acetate + ATP + CoA → Acetyl-CoA + AMP + Diphosphate in the cytoplasm. Acetyl Coenzyme A Synthetase (EC 6.2.1.1), encoded by H131_RS16205.
- S-Acetyldihydrolipoamide + CoA ⇌ Acetyl-CoA + dihydrolipoamide in the cytoplasm. pyruvate dehydrogenase (dihydrolipoamide) reversible (EC 2.3.1.12), encoded by H131_RS06360.
- dihydrolipoamide + NAD+ → H+ + lipoamide + NADH in the cytoplasm. pyruvate dehydrogenase (dihydrolipoamide dehydrogenase) (EC 1.8.1.4), encoded by H131_RS13530 or H131_RS05940 or H131_RS06365 or H131_RS10625.
- D-Glyceraldehyde + H2O + NAD+ → D-glycerate + 2 H+ + NADH in the cytoplasm. aldehyde dehydrogenase D glyceraldehyde NAD, encoded by WP_010860648.1 or H131_RS04580 or H131_RS05960 or H131_RS18475 or H131_RS10450 or H131_RS03555 or WP_010858182.1 or WP_010857780.1 or H131_RS18490.
- D-Glycerate 2-phosphate ⇌ H2O + Phosphoenolpyruvate in the cytoplasm. Enolase (EC 4.2.1.11), encoded by 1285586.5.437_3.peg.
- ADP + H+ + Phosphoenolpyruvate → ATP + Pyruvate in the cytoplasm. Pyruvate Kinase (EC 2.7.1.40), encoded by 1285586.5.3386_36.peg.
- 3-Phospho-D-erythronate ⇌ H2O + Phosphoenol-4-deoxy-3-tetrulosonate in the cytoplasm. 3-Phospho-D-erythronate hydro-lyase, encoded by WP_010860379.1 or H131_RS17080.
- ATP + D-Tagatose 6-phosphate → ADP + H+ + D-Tagatose 1,6-biphosphate in the cytoplasm. Phosphofructokinase (EC 2.7.1.11), encoded by WP_010860183.1 or H131_RS16010 or H131_RS00075 or H131_RS00070 or WP_010857023.1.
- D-Glycerate 2-phosphate ⇌ 3-Phospho-D-glycerate in the cytoplasm. Phosphoglycerate Mutase (EC 5.4.2.1, 5.4.2.11, 5.4.2.12), encoded by 1285586.5.436_34.peg.
- 3-Phospho-D-glycerate + ATP ⇌ 3-Phospho-D-glyceroyl phosphate + ADP in the cytoplasm. Phosphoglycerate Kinase (EC 2.7.2.3), encoded by 1285586.5.434_30.peg.
- Glyceraldehyde 3-phosphate + NAD+ + phosphate ⇌ 3-Phospho-D-glyceroyl phosphate + H+ + NADH in the cytoplasm. Glyceraldehyde-3-Phosphate Dehydrogenase (EC 1.2.1.12, 1.2.1.59), encoded by 1285586.5.433_11.peg.
- Glyceraldehyde 3-phosphate + NADP+ + phosphate ⇌ 3-Phospho-D-glyceroyl phosphate + H+ + NADPH in the cytoplasm. D-Glyceraldehyde-3-phosphate:NADP+ oxidoreductase(phosphorylating) (EC 1.2.1.13, 1.2.1.59), encoded by 1285586.5.1231_12.peg or 1285586.5.3368_15.peg.
- D-Glucose 1-phosphate ⇌ D-Glucose 6-phosphate in the cytoplasm. Phosphoglucomutase (EC 5.4.2.2, 5.4.2.5, 5.4.2.8), no gene assigned.
- 3-(ADP)-2-phosphoglycerate + H2O ⇌ 3-(ADP)-glycerate + H+ + phosphate in the cytoplasm. 3-(ADP)-2-phosphoglycerate phosphohydrolase, encoded by WP_010859849.1 or WP_010858696.1.
- D-Fructose 1,6-bisphosphate ⇌ Dihydroxyacetone phosphate + Glyceraldehyde 3-phosphate in the cytoplasm. Fructose-Bisphosphate Aldolase (EC 4.1.2.13), encoded by 1285586.5.1014_5.peg.
- Dihydroxyacetone phosphate ⇌ Glyceraldehyde 3-phosphate in the cytoplasm. Triose-Phosphate Isomerase (EC 5.3.1.1), encoded by 1285586.5.435_45.peg.
- D-Fructose 1,6-bisphosphate + H2O → D-Fructose 6-phosphate + phosphate in the cytoplasm. Fructose-Bisphosphatase (EC 3.1.3.11), encoded by 1285586.5.1017_10.peg.
- ATP + D-Fructose 6-phosphate → ADP + D-Fructose 1,6-bisphosphate + H+ in the cytoplasm. Phosphofructokinase (EC 2.7.1.11), encoded by 1285586.5.3387_22.peg.

Subsystem: Glycolysis/gluconeogenesis